# Cardiolipin Biosynthesis CL(22:5(7Z,10Z,13Z,16Z,19Z)/16:1(9Z)/22:5(7Z,10Z,13Z,16Z,19Z)/20:4(5Z,8Z,11Z,14Z)) (SMP0030058, PW030936)

Organism: Homo sapiens
Category: Metabolic

## Description
Cardiolipin (CL) is an important component of the inner mitochondrial membrane where it constitutes about 20% of the total lipid composition. It is essential for the optimal function of numerous enzymes that are involved in mitochondrial energy metabolism. (Wikipedia) Cardiolipin biosynthesis occurs mainly in the mitochondria, but there also exists an alternative synthesis route for CDP-diacylglycerol that takes place in the endoplasmic reticulum. This second route may supplement this pathway. All membrane-localized enzymes are coloured dark green in the image. First, dihydroxyacetone phosphate (or glycerone phosphate) from glycolysis is used by the cytosolic enzyme glycerol-3-phosphate dehydrogenase [NAD(+)] to synthesize sn-glycerol 3-phosphate. Second, the mitochondrial outer membrane enzyme glycerol-3-phosphate acyltransferase esterifies an acyl-group to the sn-1 position of sn-glycerol 3-phosphate to form 1-acyl-sn-glycerol 3-phosphate (lysophosphatidic acid or LPA). Third, the enzyme 1-acyl-sn-glycerol-3-phosphate acyltransferase converts LPA into phosphatidic acid (PA or 1,2-diacyl-sn-glycerol 3-phosphate) by esterifying an acyl-group to the sn-2 position of the glycerol backbone. PA is then transferred to the inner mitochondrial membrane to continue cardiolipin synthesis. Fourth, magnesium-dependent phosphatidate cytidylyltransferase catalyzes the conversion of PA into CDP-diacylglycerol. Fifth, CDP-diacylglycerol--glycerol-3-phosphate 3-phosphatidyltransferase synthesizes phosphatidylglycerophosphate (PGP). Sixth, phosphatidylglycerophosphatase and protein-tyrosine phosphatase dephosphorylates PGP to form phosphatidylglycerol (PG). Last, cardiolipin synthase catalyzes the synthesis of cardiolipin by transferring a phosphatidyl group from a second CDP-diacylglycerol to PG. It requires a divalent metal cation cofactor.

## Proteins
Phosphatidate cytidylyltransferase 2 (CDS2, O95674); Cardiolipin synthase (CRLS1, Q9UJA2); CDP-diacylglycerol--glycerol-3-phosphate 3-phosphatidyltransferase, mitochondrial (PGS1, Q32NB8); Glycerol-3-phosphate acyltransferase 1, mitochondrial (GPAM, Q9HCL2); Glycerol-3-phosphate dehydrogenase [NAD(+)], cytoplasmic (GPD1, P21695); Phosphatidylglycerophosphatase and protein-tyrosine phosphatase 1 (PTPMT1, Q8WUK0); 1-acyl-sn-glycerol-3-phosphate acyltransferase epsilon (AGPAT5, Q9NUQ2)

## Metabolites
CDP-DG(22:5(7Z,10Z,13Z,16Z,19Z)/16:1(9Z)); CDP-DG(22:5(7Z,10Z,13Z,16Z,19Z)/20:4(5Z,8Z,11Z,14Z)); CL(22:5(7Z,10Z,13Z,16Z,19Z)/16:1(9Z)/22:5(7Z,10Z,13Z,16Z,19Z)/20:4(5Z,8Z,11Z,14Z)); Clupanodonoyl-CoA; Coenzyme A; Cytidine monophosphate; Cytidine triphosphate; Dihydroxyacetone phosphate; Glycerol 3-phosphate; Hydrogen Ion; LPA(22:5(7Z,10Z,13Z,16Z,19Z)/0:0); NAD; NADH; PA(22:5(7Z,10Z,13Z,16Z,19Z)/16:1(9Z)); PG(22:5(7Z,10Z,13Z,16Z,19Z)/16:1(9Z)); PGP(22:5(7Z,10Z,13Z,16Z,19Z)/16:1(9Z)); Palmitoleyl-CoA; Phosphate; Pyrophosphate; Water

## Reactions
1. NADH + Dihydroxyacetone phosphate + Hydrogen Ion => NAD + Glycerol 3-phosphate; enzyme: Glycerol-3-phosphate dehydrogenase [NAD(+)], cytoplasmic (GPD1)
2. Clupanodonoyl-CoA + Glycerol 3-phosphate => Coenzyme A + LPA(22:5(7Z,10Z,13Z,16Z,19Z)/0:0); enzyme: Glycerol-3-phosphate acyltransferase 1, mitochondrial (GPAM)
3. LPA(22:5(7Z,10Z,13Z,16Z,19Z)/0:0) + Palmitoleyl-CoA => Coenzyme A + PA(22:5(7Z,10Z,13Z,16Z,19Z)/16:1(9Z)); enzyme: 1-acyl-sn-glycerol-3-phosphate acyltransferase epsilon (AGPAT5)
4. Cytidine triphosphate + PA(22:5(7Z,10Z,13Z,16Z,19Z)/16:1(9Z)) => Pyrophosphate + CDP-DG(22:5(7Z,10Z,13Z,16Z,19Z)/16:1(9Z)); enzyme: Phosphatidate cytidylyltransferase 2 (CDS2); EC 2.7.7.41
5. Glycerol 3-phosphate + CDP-DG(22:5(7Z,10Z,13Z,16Z,19Z)/16:1(9Z)) => Cytidine monophosphate + PGP(22:5(7Z,10Z,13Z,16Z,19Z)/16:1(9Z)); enzyme: CDP-diacylglycerol--glycerol-3-phosphate 3-phosphatidyltransferase, mitochondrial (PGS1); EC 2.7.8.5
6. Water + PGP(22:5(7Z,10Z,13Z,16Z,19Z)/16:1(9Z)) => PG(22:5(7Z,10Z,13Z,16Z,19Z)/16:1(9Z)) + Phosphate; enzyme: Phosphatidylglycerophosphatase and protein-tyrosine phosphatase 1 (PTPMT1)
7. CDP-DG(22:5(7Z,10Z,13Z,16Z,19Z)/20:4(5Z,8Z,11Z,14Z)) + PG(22:5(7Z,10Z,13Z,16Z,19Z)/16:1(9Z)) => Cytidine monophosphate + CL(22:5(7Z,10Z,13Z,16Z,19Z)/16:1(9Z)/22:5(7Z,10Z,13Z,16Z,19Z)/20:4(5Z,8Z,11Z,14Z)); enzyme: Cardiolipin synthase (CRLS1)

## Linked pathways
Glycolysis via Dihydroxyacetone phosphate

## References
PMID 16678169, PMID 21173190, PMID 22409430, PMID 18238778, PMID 16460752, PMID 24549054, PMID 7772607, PMID 14702039, PMID 17974005